Thiamine metabolism in Chlamydia psittaci WC
Subsystem of Path2Models BMID000000142557, a genome-scale metabolic model of Chlamydia psittaci WC. It holds 4 reactions and 6 genes.
The model assigns no subsystems; reactions are grouped by the KEGG pathway of their KEGG reaction, so a group may be only a fragment of its pathway. Arrows are two-way because the pipeline did not curate directions.

1. L-cysteine:[ThiI] sulfurtransferase (MNXR48815_i), EC 2.8.1.7
   L-cysteine zwitterion + [Enzyme]-cysteine <=> L-alanine zwitterion + [Enzyme]-S-sulfanylcysteine  (intracellular)
   Genes: B603_0066 or B603_0442 or B603_0975
   KEGG R07460

2. ATP:4-methyl-5-(2-hydroxyethyl)-thiazole 2-phosphotransferase (MNXR2946_i), EC 2.7.1.50
   H(+) + ADP + 4-methyl-5-(2-phosphonatooxyethyl)thiazole(2-) <=> ATP + 5-(2-hydroxyethyl)-4-methylthiazole  (intracellular)
   Genes: B603_0233
   KEGG R04448

3. 2-methyl-4-amino-5-hydroxymethylpyrimidine-diphosphate:4-methyl-5-(2-phosphoethyl)-thiazole 2-methyl-4-aminopyridine-5-methenyltransferase (MNXR55960_i), EC 2.5.1.3
   H(+) + 2-Methyl-4-amino-5-hydroxymethylpyrimidine diphosphate + 4-methyl-5-(2-phosphonatooxyethyl)thiazole(2-) <=> diphosphate(3-) + thiamine(1+) monophosphate(2-)  (intracellular)
   Genes: B603_0232
   KEGG R03223

4. 1-Deoxy-D-xylulose-5-phosphate pyruvate-lyase (carboxylating) (MNXR1819_i), EC 2.2.1.7
   H(+) + pyruvate + D-glyceraldehyde 3-phosphate <=> CO(2) + 1-deoxy-D-xylulose 5-phosphate(2-)  (intracellular)
   Genes: B603_0342
   KEGG R05636

Genes: B603_0066, B603_0442, B603_0975, B603_0233, B603_0232, B603_0342